Pyruvate metabolism in an organism or community that the file does not name
Subsystem of 17522 (SBRG/Pseudomonas_putida_GEMs), a genome-scale metabolic model of an organism or community that the file does not name. It holds 7 reactions and 12 genes.
The model file names no subsystems; reactions are grouped by the subsystem or pathway that their identifiers have in BiGG, VMH, KEGG or MetaCyc, so a group may be only a fragment of its pathway.

1. acetyl CoA synthetase, EC 6.2.1.1
   Acetate + ATP + CoA => Acetyl-CoA + AMP + Diphosphate  (cytosol)
   Genes: PP_4487 or PP_4702 or PP_3071
   MetaNetX MNXR94779

2. acetaldehyde dehydrogenase acetylating, EC 1.2.1.10
   Acetaldehyde + CoA + NAD+ <=> Acetyl-CoA + H+ + NADH  (cytosol)
   Genes: pWW0_093 or 31800_03060
   MetaNetX MNXR95211

3. phosphotransacetylase, EC 2.3.1.8
   Acetyl-CoA + Phosphate <=> Acetyl phosphate + CoA  (cytosol)
   Genes: PP_0774

4. alcohol dehydrogenase ethanol, EC 1.1.1.1
   Ethanol + NAD+ <=> Acetaldehyde + H+ + NADH  (cytosol)
   Genes: PP_1616 or 31800_04584

5. D lactate dehydrogenase, EC 1.1.1.28
   D-Lactate + NAD+ <=> H+ + NADH + Pyruvate  (cytosol)
   Genes: 12633_01219

6. (S)-Malate:(acceptor) oxidoreductase, EC 1.1.5.4
   FAD + L-Malate => FADH2 + Oxaloacetate  (cytosol)
   Genes: PP_0751 or PP_1251

7. oxaloacetate decarboxylase, EC 4.1.1.3
   H+ + Oxaloacetate => CO2 + Pyruvate  (cytosol)
   Genes: PP_1024
   MetaNetX MNXR102098